Cardiolipin Biosynthesis CL(i-12:0/i-12:0/i-14:0/22:0) (SMP0376373)

Organism: Homo sapiens
Category: Metabolite Pathway / Metabolic

Reactions among these elements:
1. Dihydroxyacetone phosphate + NADH => Glycerol 3-phosphate + NAD; enzyme: Glycerol-3-phosphate dehydrogenase [NAD(+)], cytoplasmic (GPD1)
2. Isododecanoyl-CoA + Glycerol 3-phosphate => Coenzyme A + LysoPA(i-12:0/0:0); enzyme: Glycerol-3-phosphate acyltransferase (GPAM)
3. LysoPA(i-12:0/0:0) + Isododecanoyl-CoA => PA(i-12:0/i-12:0) + Coenzyme A; enzyme: 1-Acyl-sn-glycerol-3-phosphate acyltransferase epsilon (AGPAT5)
4. Cytidine triphosphate + PA(i-12:0/i-12:0) => Pyrophosphate + CDP-DG(i-12:0/i-12:0); enzyme: Phosphatidate cytidylyltransferase 2 (CDS2)
5. CDP-DG(i-12:0/i-12:0) + Glycerol 3-phosphate => PGP(i-12:0/i-12:0) + Cytidine monophosphate; enzyme: CDP-diacylglycerol--glycerol-3-phosphate 3-phosphatidyltransferase, mitochondrial (PGS1)

Proteins:
Glycerol-3-phosphate dehydrogenase [NAD(+)], cytoplasmic (GPD1, P21695); 1-Acyl-sn-glycerol-3-phosphate acyltransferase epsilon (AGPAT5, Q9NUQ2); Phosphatidate cytidylyltransferase 2 (CDS2, O95674); CDP-diacylglycerol--glycerol-3-phosphate 3-phosphatidyltransferase, mitochondrial (PGS1, Q32NB8); Phosphatidylglycerophosphatase and protein-tyrosine phosphatase 1 (PTPMT1, Q8WUK0); Cardiolipin synthase (CRLS1, Q9UJA2); Glycerol-3-phosphate acyltransferase

Genes in the diagram:
GPAM

Metabolites:
CDP-DG(i-12:0/i-12:0); Coenzyme A; Cytidine monophosphate; Cytidine triphosphate; Dihydroxyacetone phosphate; Glycerol 3-phosphate; Hydrogen Ion; Isododecanoyl-CoA; LysoPA(i-12:0/0:0); NAD; NADH; PA(i-12:0/i-12:0); PG(16:0/16:0); PGP(i-12:0/i-12:0); Phosphate; Pyrophosphate; Water

Description:
Cardiolipin (CL) is an important component of the inner mitochondrial membrane where it constitutes about 20% of the total lipid composition. It is essential for the optimal function of numerous enzymes that are involved in mitochondrial energy metabolism (Wikipedia). Cardiolipin biosynthesis occurs mainly in the mitochondria, but there also exists an alternative synthesis route for CDP-diacylglycerol that takes place in the endoplasmic reticulum. This second route may supplement this pathway. All membrane-localized enzymes are coloured dark green in the image. First, dihydroxyacetone phosphate (or glycerone phosphate) from glycolysis is used by the cytosolic enzyme glycerol-3-phosphate dehydrogenase [NAD(+)] to synthesize sn-glycerol 3-phosphate. Second, the mitochondrial outer membrane enzyme glycerol-3-phosphate acyltransferase esterifies an acyl-group to the sn-1 position of sn-glycerol 3-phosphate to form 1-acyl-sn-glycerol 3-phosphate (lysophosphatidic acid or LPA). Third, the enzyme 1-acyl-sn-glycerol-3-phosphate acyltransferase converts LPA into phosphatidic acid (PA or 1,2-diacyl-sn-glycerol 3-phosphate) by esterifying an acyl-group to the sn-2 position of the glycerol backbone. PA is then transferred to the inner mitochondrial membrane to continue cardiolipin synthesis. Fourth, magnesium-dependent phosphatidate cytidylyltransferase catalyzes the conversion of PA into CDP-diacylglycerol. Fifth, CDP-diacylglycerol--glycerol-3-phosphate 3-phosphatidyltransferase synthesizes phosphatidylglycerophosphate (PGP). Sixth, phosphatidylglycerophosphatase and protein-tyrosine phosphatase dephosphorylates PGP to form phosphatidylglycerol (PG). Last, cardiolipin synthase catalyzes the synthesis of cardiolipin by transferring a phosphatidyl group from a second CDP-diacylglycerol to PG. It requires a divalent metal cation cofactor.

References:
PMID 16678169, PMID 21173190, PMID 22409430, PMID 16460752, PMID 24549054, PMID 7772607, PMID 14702039, PMID 17974005